Folate metabolism in Homo sapiens
Subsystem of blankName (saracardoso/Metabolic_Models), a genome-scale metabolic model of Homo sapiens. It holds 62 reactions and 18 genes.

reaction | equation | compartment | EC | gene rule | PMID
MAR03925 | dihydrobiopterin + H+ + NADH <-> NAD+ + tetrahydrobiopterin | cytosol | 1.5.1.34 | QDPR | 7317032
MAR04654 | folate + NADH <-> dihydrofolate + NAD+ | cytosol | 1.5.1.3 | DHFR2 or DHFR | 15153070, 1631094, 6882460
MAR04332 | dihydrofolate + H+ + NADH <-> NAD+ + THF | cytosol | 1.5.1.3 | DHFR2 or DHFR | 15153070, 1631094, 6882460
MAR03972 | formaldehyde + THF -> 5,10-methylene-THF + H2O | cytosol | - | - | - Closed in the default model.
MAR04446 | 5,10-methylene-THF + 2 H+ + NADPH -> 5-methyl-THF + NADP+ | cytosol | 1.5.1.20 | MTHFR | 7920641 Closed in the default model.
MAR04448 | 5,10-methylene-THF + 2 H+ + NADH -> 5-methyl-THF + NAD+ | cytosol | 1.5.1.20 | MTHFR | 1119805, 2383427 Closed in the default model.
MAR08144 | 5,10-methenyl-THF + NADH <-> 5,10-methylene-THF + NAD+ | cytosol | 1.5.1.5 | MTHFD1 | -
MAR04333 | dihydrofolate + H+ + NADPH <-> NADP+ + THF | cytosol | 1.5.1.3 | DHFR2 or DHFR | 15153070, 16171773, 1631094, 6882460, 962851
MAR04338 | ATP + formate + THF -> 10-formyl-THF + ADP + Pi | cytosol | 3.5.4.9, 6.3.4.3 | MTHFD1 | 12024029, 16171773, 3053686 Closed in the default model.
MAR04336 | 10-formyl-THF + H2O + NADP+ -> CO2 + H+ + NADPH + THF | cytosol | 1.5.1.6 | ALDH1L2 or ALDH1L1 | 10204077, 12065246, 2733692, 3196754 Closed in the default model.
MAR08108 | 4 ATP + 4 glutamate + THF -> 4 ADP + 4 H+ + pentaglutamyl-folate(THF) + 4 Pi | cytosol | 6.3.2.17 | FPGS | -
MAR08109 | ATP + glutamate + pentaglutamyl-folate(THF) -> ADP + H+ + hexaglutamyl-folate(THF) + Pi | cytosol | 6.3.2.17 | FPGS | -
MAR08110 | ATP + glutamate + hexaglutamyl-folate(THF) -> ADP + H+ + heptaglutamyl-folate(THF) + Pi | cytosol | 6.3.2.17 | FPGS | -
MAR04503 | 10-formyl-THF + H+ -> 5,10-methenyl-THF + H2O | cytosol | 3.5.4.9 | MTHFD1 | 12937168, 16171773, 3053686 Closed in the default model.
MAR03929 | 5,10-methenyl-THF + NH3 -> 5-formiminotetrahydrofolate + H+ | cytosol | 4.3.1.4 | FTCD | 10673422, 10773664, 14697341, 15272307, 7050870 Closed in the default model.
MAR04442 | 5,10-methenyl-THF + NADPH -> 5,10-methylene-THF + NADP+ | cytosol | 1.5.1.5 | MTHFD1 | 12937168, 14597174, 15033905, 16171773, 23838, 3053686, 8218174 Closed in the default model.
MAR07908 | 10-formyl-THF + 4 ATP + 4 glutamate -> 10-formyl-THF-glu(5) + 4 ADP + 4 H+ + 4 Pi | cytosol | 6.3.2.17 | FPGS | -
MAR07910 | 10-formyl-THF-glu(5) + ATP + glutamate -> 10-formyl-THF-glu(6) + ADP + H+ + Pi | cytosol | 6.3.2.17 | FPGS | -
MAR07912 | 10-formyl-THF-glu(6) + ATP + glutamate -> 10-formyl-THF-glu(7) + ADP + H+ + Pi | cytosol | 6.3.2.17 | FPGS | -
MAR04655 | folate + NADPH <-> dihydrofolate + NADP+ | cytosol | 1.5.1.3 | DHFR2 or DHFR | 15153070, 16171773, 1631094, 4396284, 6882460, 962851
MAR08105 | 4 ATP + dihydrofolate + 4 glutamate -> 4 ADP + 4 H+ + pentaglutamyl-folate(DHF) + 4 Pi | cytosol | 6.3.2.17 | FPGS | -
MAR08106 | ATP + glutamate + pentaglutamyl-folate(DHF) -> ADP + H+ + hexaglutamyl-folate(DHF) + Pi | cytosol | 6.3.2.17 | FPGS | -
MAR08107 | ATP + glutamate + hexaglutamyl-folate(DHF) -> ADP + H+ + heptaglutamyl-folate(DHF) + Pi | cytosol | 6.3.2.17 | FPGS | -
MAR04656 | folate + NADPH -> dihydrofolate + NADP+ | mitochondria | 1.5.1.3 | DHFR2 or DHFR | 15153070, 16171773, 1631094, 4396284, 6882460, 962851
MAR04335 | dihydrofolate + H+ + NADPH <-> NADP+ + THF | mitochondria | 1.5.1.3 | DHFR2 or DHFR | 15153070, 16171773, 1631094, 6882460, 962851
MAR03923 | glycine + NAD+ + THF -> 5,10-methylene-THF + CO2 + H+ + NADH + NH3 | mitochondria | 1.8.1.4, 2.1.2.10 | DLD and GCSH and AMT and GLDC | 7916605 Closed in the default model.
MAR04440 | 5,10-methenyl-THF + NADH <-> 5,10-methylene-THF + NAD+ | mitochondria | 1.5.1.15 | MTHFD2 or MTHFD2L | 12024029, 1392622, 16171773, 3258307, 8218174
MAR04444 | 5,10-methenyl-THF + NADPH <-> 5,10-methylene-THF + NADP+ | mitochondria | 1.5.1.5 | MTHFD2 or MTHFD1 or MTHFD1L | 12937168, 14597174, 15033905, 16171773, 23838, 3053686, 8218174
MAR04340 | ATP + formate + THF -> 10-formyl-THF + ADP + Pi | mitochondria | 3.5.4.9, 6.3.4.3 | MTHFD2 or MTHFD1L or MTHFD2L | 12024029, 16171773, 3053686
MAR04505 | 10-formyl-THF + H+ -> 5,10-methenyl-THF + H2O | mitochondria | 3.5.4.9 | MTHFD2 or MTHFD1L or MTHFD2L | 12937168, 16171773, 3053686 Closed in the default model.
MAR04665 | 5,10-methenyl-THF + H2O -> 5-formyl-THF + H+ | mitochondria | 2.1.2.10 | DLD and GCSH and AMT and GLDC | 7916605
MAR04666 | 5-formyl-THF + ATP -> 5,10-methenyl-THF + ADP + Pi | mitochondria | 6.3.3.2 | MTHFS | 12207015, 12764149, 8522195
MAR07909 | 10-formyl-THF + 4 ATP + 4 glutamate -> 10-formyl-THF-glu(5) + 4 ADP + 4 H+ + 4 Pi | mitochondria | 6.3.2.17 | FPGS | - Closed in the default model.
MAR07911 | 10-formyl-THF-glu(5) + ATP + glutamate -> 10-formyl-THF-glu(6) + ADP + H+ + Pi | mitochondria | 6.3.2.17 | FPGS | - Closed in the default model.
MAR07913 | 10-formyl-THF-glu(6) + ATP + glutamate -> 10-formyl-THF-glu(7) + ADP + H+ + Pi | mitochondria | 6.3.2.17 | FPGS | - Closed in the default model.
MAR08115 | 4 ATP + 4 glutamate + THF -> 4 ADP + 4 H+ + pentaglutamyl-folate(THF) + 4 Pi | mitochondria | 6.3.2.17 | FPGS | - Closed in the default model.
MAR08116 | ATP + glutamate + pentaglutamyl-folate(THF) -> ADP + H+ + hexaglutamyl-folate(THF) + Pi | mitochondria | 6.3.2.17 | FPGS | - Closed in the default model.
MAR08117 | ATP + glutamate + hexaglutamyl-folate(THF) -> ADP + H+ + heptaglutamyl-folate(THF) + Pi | mitochondria | 6.3.2.17 | FPGS | - Closed in the default model.
MAR08112 | 4 ATP + dihydrofolate + 4 glutamate -> 4 ADP + 4 H+ + pentaglutamyl-folate(DHF) + 4 Pi | mitochondria | 6.3.2.17 | FPGS | - Closed in the default model.
MAR08113 | ATP + glutamate + pentaglutamyl-folate(DHF) -> ADP + H+ + hexaglutamyl-folate(DHF) + Pi | mitochondria | 6.3.2.17 | FPGS | - Closed in the default model.
MAR08114 | ATP + glutamate + hexaglutamyl-folate(DHF) -> ADP + H+ + heptaglutamyl-folate(DHF) + Pi | mitochondria | 6.3.2.17 | FPGS | - Closed in the default model.
MAR09726 | 5-formyl-THF + glutamate -> H+ + THF + N-formyl-L-glutamate | cytosol | 2.1.2.5 | FTCD | - Closed in the default model.
MAR07922 | 10-formyl-THF-glu(7) + H2O -> 10-formyl-THF-glu(6) + glutamate | extracellular | 3.4.19.9 | GGH | -
MAR07921 | 10-formyl-THF-glu(6) + H2O -> 10-formyl-THF-glu(5) + glutamate | extracellular | 3.4.19.9 | GGH | -
MAR07920 | 10-formyl-THF-glu(5) + 4 H2O -> 10-formyl-THF + 4 glutamate | extracellular | 3.4.19.9 | GGH | -
MAR07925 | 10-formyl-THF-glu(7) + H2O -> 10-formyl-THF-glu(6) + glutamate | lysosome | 3.4.19.9 | GGH | -
MAR07919 | 10-formyl-THF-glu(6) + H2O -> 10-formyl-THF-glu(5) + glutamate | lysosome | 3.4.19.9 | GGH | -
MAR07916 | 10-formyl-THF-glu(5) + 4 H2O -> 10-formyl-THF + 4 glutamate | lysosome | 3.4.19.9 | GGH | -
MAR08139 | H2O + heptaglutamyl-folate(DHF) -> glutamate + hexaglutamyl-folate(DHF) | extracellular | 3.4.19.9 | GGH | -
MAR08135 | H2O + hexaglutamyl-folate(DHF) -> glutamate + pentaglutamyl-folate(DHF) | extracellular | 3.4.19.9 | GGH | -
MAR08129 | 4 H2O + pentaglutamyl-folate(DHF) -> dihydrofolate + 4 glutamate | extracellular | 3.4.19.9 | GGH | -
MAR08140 | H2O + heptaglutamyl-folate(DHF) -> glutamate + hexaglutamyl-folate(DHF) | lysosome | 3.4.19.9 | GGH | -
MAR08136 | H2O + hexaglutamyl-folate(DHF) -> glutamate + pentaglutamyl-folate(DHF) | lysosome | 3.4.19.9 | GGH | -
MAR08130 | 4 H2O + pentaglutamyl-folate(DHF) -> dihydrofolate + 4 glutamate | lysosome | 3.4.19.9 | GGH | -
MAR08141 | H2O + heptaglutamyl-folate(THF) -> glutamate + hexaglutamyl-folate(THF) | extracellular | 3.4.19.9 | GGH | -
MAR08137 | H2O + hexaglutamyl-folate(THF) -> glutamate + pentaglutamyl-folate(THF) | extracellular | 3.4.19.9 | GGH | -
MAR08132 | 4 H2O + pentaglutamyl-folate(THF) -> 4 glutamate + THF | extracellular | 3.4.19.9 | GGH | -
MAR08142 | H2O + heptaglutamyl-folate(THF) -> glutamate + hexaglutamyl-folate(THF) | lysosome | 3.4.19.9 | GGH | -
MAR08138 | H2O + hexaglutamyl-folate(THF) -> glutamate + pentaglutamyl-folate(THF) | lysosome | 3.4.19.9 | GGH | -
MAR08133 | 4 H2O + pentaglutamyl-folate(THF) -> 4 glutamate + THF | lysosome | 3.4.19.9 | GGH | -
MAR08143 | 5-formyl-THF + ATP -> 5,10-methenyl-THF + ADP + Pi | cytosol | 6.3.3.2 | MTHFS | -
MAR08758 | formate + NAD+ -> CO2 + NADH | cytosol | 1.5.1.6 | ALDH1L2 or ALDH1L1 | - Closed in the default model.

Genes: DLD, GCSH, AMT, GLDC, QDPR, FTCD, DHFR2, DHFR, ALDH1L2, ALDH1L1, MTHFD1, MTHFD2, MTHFD1L, MTHFD2L, MTHFR, MTHFS, FPGS, GGH